AGORA2 Helicobacter pylori J99: Vitamin B2 metabolism
Organism: Helicobacter pylori J99
11 reactions and 13 genes.
Reactions are grouped by the subsystem they have in other AGORA2 strains.

reaction | equation | compartment | EC | gene rule | PMID
3,4-Dihydroxy-2-butanone-4-phosphate synthase | D-ribulose 5-phosphate(2-) => 3,4-dihydroxy-2-butanone 4-phosphate + Formate + proton | cytoplasm | 4.1.99.12 | 85963.7.808_6.peg | -
riboflavin synthase | 4-(1-D-Ribitylamino)-5-aminouracil + 3,4-dihydroxy-2-butanone 4-phosphate => 6,7-Dimethyl-8-(1-D-ribityl)lumazine + 2 Water + hydrogenphosphate | cytoplasm | 2.5.1.9 | 85963.7.2_8.peg | -
riboflavin synthase | 2 6,7-Dimethyl-8-(1-D-ribityl)lumazine => 4-(1-D-Ribitylamino)-5-aminouracil + Riboflavin | cytoplasm | 2.5.1.9 | 85963.7.1610_10.peg | -
Riboflavin Kinase | ATP + Riboflavin => ADP + FMN + proton | cytoplasm | 2.7.1.26 | 85963.7.375_19_17.peg | -
FMN Adenylyltransferase | ATP + FMN + proton => Flavin adenine dinucleotide oxidized + Diphosphate | cytoplasm | 2.7.7.2 | 85963.7.375_19_17.peg | -
diaminohydroxyphosphoribosylaminopryrimidine deaminase (25drapp) | 2,5-Diamino-6-(ribosylamino)-4-(3H)-pyrimidinone 5-phosphate + Water + proton => 5-Amino-6-(5-phosphoribosylamino)uracil + Ammonium | cytoplasm | 3.5.4.26 | 85963.7."1518_2_5.peg or 85963.7.283_4".peg | -
5-amino-6-(5-phosphoribosylamino)uracil reductase | 5-Amino-6-(5-phosphoribosylamino)uracil + proton + Nicotinamide adenine dinucleotide phosphate - reduced => 5-Amino-6-(5-phosphoribitylamino)uracil + Nicotinamide adenine dinucleotide phosphate | cytoplasm | 1.1.1.193 | 85963.7.1518_2_5.peg | -
Ferroxidase | 4 Fe2+ + 4 proton + O2 => 4 Fe3+ + 2 Water | cytoplasm | 1.16.3.1 | YH61_RS03710 | -
GTP cyclohydrolase II | GTP + 3 Water => 2,5-Diamino-6-hydroxy-4-(5-phosphoribosylamino)-pyrimidine + Formate + 2 proton + Diphosphate | cytoplasm | 3.5.4.25 | 85963.7."805.peg or 85963.7.808_6".peg | -
diaminohydroxyphosphoribosylaminopyrimidine deaminase | 2,5-Diamino-6-hydroxy-4-(5-phosphoribosylamino)-pyrimidine + Water + proton => 5-Amino-6-(5-phosphoribosylamino)uracil + Ammonium | cytoplasm | 3.5.4.26 | YH61_RS05425 and (WP_046655933.1 or YH61_RS05425) | -
GTP diphosphokinase | ATP + GTP => AMP + Guanosine 3-diphosphate 5-triphosphate + proton | cytoplasm | 2.7.6.5 | YH61_RS01215 | -

Genes: 85963.7.1518_2_5.peg, 85963.7.808_6.peg, YH61_RS05425, WP_046655933.1, 85963.7."1518_2_5.peg, 85963.7.283_4".peg, YH61_RS03710, 85963.7.375_19_17.peg, 85963.7."805.peg, 85963.7.808_6".peg, YH61_RS01215, 85963.7.2_8.peg, 85963.7.1610_10.peg